SRR9205684.asm1 (Gibbons-Lab/2021_microbiome_course_data): Oxidative Phosphorylation
Organism: an organism or community that the file does not name
26 reactions and 38 genes.
The model file names no subsystems; reactions are grouped by the subsystem or pathway that their identifiers have in BiGG, VMH, KEGG or MetaCyc, so a group may be only a fragment of its pathway.

1. ATP synthase (four protons for one ATP) (periplasm) (ATPS4rpp), EC 3.6.3.14
   ADP [cytosol] + 4 H+ [periplasm] + Phosphate [cytosol] <=> ATP [cytosol] + H2O [cytosol] + 3 H+ [cytosol]
   Genes: (k141_84_15 and k141_84_16) or (k141_84_15 and k141_84_8) or (k141_84_11 and k141_84_15 and k141_84_8)
   MetaNetX MNXR96136

2. Calcium transport via ABC system (CA2abc), EC 3.6.3.8
   ATP [cytosol] + Calcium [extracellular space] + H2O [cytosol] => ADP [cytosol] + Calcium [cytosol] + H+ [cytosol] + Phosphate [cytosol]
   Genes: k141_115_235
   Rhea 18105, 18106; MetaNetX MNXR96434

3. Cytochrome oxidase bd (ubiquinol-8: 2 protons) (CYTBD)
   2 H+ [cytosol] + 0.5 O2 [cytosol] + Ubiquinol-8 [cytosol] => H2O [cytosol] + 2 H+ [extracellular space] + Ubiquinone-8 [cytosol]
   Genes: k141_84_102
   MetaNetX MNXR97031

4. Cytochrome oxidase bd (ubiquinol-8: 2 protons) (periplasm) (CYTBDpp)
   2 H+ [cytosol] + 0.5 O2 [cytosol] + Ubiquinol-8 [cytosol] => H2O [cytosol] + 2 H+ [periplasm] + Ubiquinone-8 [cytosol]
   Genes: k141_84_102
   MetaNetX MNXR97031

5. Hydrogenase (ubiquinone-8: 2 protons) (periplasm) (HYD1pp)
   Hydrogen [cytosol] + 2 H+ [cytosol] + Ubiquinone-8 [cytosol] => 2 H+ [periplasm] + Ubiquinol-8 [cytosol]
   Genes: k141_131_53
   Rhea 29059, 29060; MetaNetX MNXR100753

6. D-lactate dehydrogenase (LDH_D2)
   D-Lactate + Ubiquinone-8 => Pyruvate + Ubiquinol-8  (cytosol)
   Genes: k141_66_259
   Rhea 29079, 29080; MetaNetX MNXR101039

7. L-Lactate dehydrogenase (ubiquinone) (L_LACD2), EC 1.1.2.3
   L-Lactate + Ubiquinone-8 => Pyruvate + Ubiquinol-8  (cytosol)
   Genes: k141_138_77
   MetaNetX MNXR101273

8. NADH dehydrogenase (ubiquinone-8 & 3 protons) (periplasm) (NADH16pp), EC 1.6.5.3
   4 H+ [cytosol] + NADH [cytosol] + Ubiquinone-8 [cytosol] => 3 H+ [periplasm] + NAD+ [cytosol] + Ubiquinol-8 [cytosol]
   Genes: (k141_131_52 and k141_131_53 and k141_131_54 and k141_131_55 and k141_131_58 and k141_131_60 and k141_97_14) or (k141_131_52 and k141_131_53 and k141_131_54 and k141_131_55 and k141_131_58 and k141_131_60 and k141_131_62 and k141_97_14) or (k141_131_52 and k141_131_53 and k141_131_54 and k141_131_58 and k141_131_59 and k141_131_60 and k141_131_62 and k141_97_14 and k141_97_16)
   MetaNetX MNXR101864

9. NADH dehydrogenase (demethylmenaquinone-8 & 3 protons) (periplasm) (NADH18pp), EC 1.6.5.3
   2-Demethylmenaquinone 8 [cytosol] + 4 H+ [cytosol] + NADH [cytosol] => 2-Demethylmenaquinol 8 [cytosol] + 3 H+ [periplasm] + NAD+ [cytosol]
   Genes: (k141_131_52 and k141_131_53 and k141_131_54 and k141_131_55 and k141_131_58 and k141_131_60 and k141_97_14) or (k141_131_52 and k141_131_53 and k141_131_54 and k141_131_55 and k141_131_58 and k141_131_60 and k141_131_62 and k141_97_14)
   MetaNetX MNXR101866

10. NADH dehydrogenase (ubiquinone-8 ) (NADH5)
   H+ + NADH + Ubiquinone-8 => NAD+ + Ubiquinol-8  (cytosol)
   Genes: k141_116_1 or k141_131_62 or k141_138_140 or (k141_131_53 and k141_131_54 and k141_131_55 and k141_131_58 and k141_131_60 and k141_131_61 and k141_97_14 and k141_97_16)
   Rhea 29107, 29108; MetaNetX MNXR101872

11. NADH dehydrogenase (demethylmenaquinone-8 & 0 protons) (NADH9)
   2-Demethylmenaquinone 8 + H+ + NADH => 2-Demethylmenaquinol 8 + NAD+  (cytosol)
   Genes: k141_116_1 or k141_138_140 or (k141_131_52 and k141_131_53 and k141_131_54 and k141_131_55 and k141_131_60 and k141_97_14) or (k141_131_53 and k141_131_54 and k141_131_55 and k141_131_58 and k141_131_60 and k141_131_61 and k141_97_14 and k141_97_16)
   Rhea 30507, 30508; MetaNetX MNXR101876

12. NADPH Quinone Reductase (Ubiquinone-8) (NADPHQR2)
   H+ + NADPH + Ubiquinone-8 => NADP+ + Ubiquinol-8  (cytosol)
   Genes: k141_138_140
   Rhea 29111, 29112; MetaNetX MNXR101891

13. NAD transhydrogenase (NADTRHD), EC 1.6.1.1, 1.6.1.2, 1.6.1.3
   NAD+ + NADPH => NADH + NADP+  (cytosol)
   Genes: k141_100_60 or k141_100_69
   Rhea 11692, 11693; KEGG R00112; MetaNetX MNXR101898

14. Nitrite Reductase (NADH) (NTRIR2x), EC 1.7.1.15, 1.7.1.4
   5 H+ + 3 NADH + Nitrite => 2 H2O + 3 NAD+ + Ammonium  (cytosol)
   Genes: k141_66_62
   Rhea 24628, 24629; KEGG R00787; MetaNetX MNXR102062

15. Polyphosphate kinase (PPK)
   ATP + Phosphate => ADP + Diphosphate  (cytosol)
   Genes: k141_20_53 or k141_46_70

16. Polyphosphate kinase (PPK2)
   ATP + Diphosphate => ADP + Inorganic triphosphate  (cytosol)
   Genes: k141_20_53 or k141_46_70

17. Quinol monooxygenase (Ubiquinol-8) (QMO2)
   2 O2 + Ubiquinol-8 => 2 H+ + 2 Superoxide anion + Ubiquinone-8  (cytosol)
   Rhea 29175, 29176; MetaNetX MNXR103392

18. Succinate dehyrdogenase (SUCD4)
   FADH2 + Ubiquinone-8 => FAD + Ubiquinol-8  (cytosol)
   Genes: k141_140_148
   MetaNetX MNXR104630

19. Succinate dehydrogenase (irreversible) (SUCDi)
   Ubiquinone-8 + Succinate => Fumarate + Ubiquinol-8  (cytosol)
   Genes: k141_111_92 and k141_115_26
   Rhea 29187, 29188; MetaNetX MNXR99641

20. NAD(P) transhydrogenase (periplasm) (THD2pp), EC 1.6.1.1
   2 H+ [periplasm] + NADH [cytosol] + NADP+ [cytosol] => 2 H+ [cytosol] + NAD+ [cytosol] + NADPH [cytosol]
   Genes: k141_100_60
   MetaNetX MNXR104805

21. Thioredoxin reductase (NADPH) (TRDR), EC 1.6.4.5, 1.8.1.9
   H+ + NADPH + Oxidized thioredoxin => NADP+ + Reduced thioredoxin  (cytosol)
   Genes: k141_115_205 or k141_131_148 or k141_152_61 or k141_1_131 or k141_47_71 or (k141_131_148 and k141_152_61) or (k141_152_61 and k141_47_71) or (k141_115_202 and k141_131_148 and k141_152_61)
   KEGG R02016; MetaNetX MNXR104766

22. Cytochrome oxidase bd (menaquinol-8: 2 protons) (periplasm) (CYTBD2pp)
   2 H+ [cytosol] + Menaquinol 8 [cytosol] + 0.5 O2 [cytosol] => H2O [cytosol] + 2 H+ [periplasm] + Menaquinone 8 [cytosol]
   Genes: k141_84_102 or (k141_136_94 and k141_44_10 and k141_84_102)
   MetaNetX MNXR97032

23. L-Lactate dehydrogenase (menaquinone) (L_LACD3), EC 1.1.2.3
   L-Lactate + Menaquinone 8 => Menaquinol 8 + Pyruvate  (cytosol)
   Genes: k141_138_77
   MetaNetX MNXR101275

24. NADH dehydrogenase (menaquinone-8 & 0 protons) (NADH10)
   H+ + Menaquinone 8 + NADH => Menaquinol 8 + NAD+  (cytosol)
   Genes: k141_116_1 or k141_138_140 or (k141_131_52 and k141_131_53 and k141_131_54 and k141_131_55 and k141_131_60 and k141_97_14) or (k141_131_53 and k141_131_54 and k141_131_55 and k141_131_58 and k141_131_60 and k141_131_61 and k141_97_14 and k141_97_16)
   Rhea 29243, 29244; MetaNetX MNXR101863

25. NADH dehydrogenase (menaquinone-8 & 3 protons) (periplasm) (NADH17pp), EC 1.6.5.3
   4 H+ [cytosol] + Menaquinone 8 [cytosol] + NADH [cytosol] => 3 H+ [periplasm] + Menaquinol 8 [cytosol] + NAD+ [cytosol]
   Genes: (k141_131_52 and k141_131_53 and k141_131_54 and k141_131_55 and k141_131_58 and k141_131_60 and k141_97_14) or (k141_131_52 and k141_131_53 and k141_131_54 and k141_131_55 and k141_131_58 and k141_131_60 and k141_131_62 and k141_97_14)
   MetaNetX MNXR101865

26. NADPH Quinone Reductase (Menaquinone-8) (NADPHQR3)
   H+ + Menaquinone 8 + NADPH => Menaquinol 8 + NADP+  (cytosol)
   Genes: k141_97_15
   Rhea 29115, 29116; MetaNetX MNXR101892

Genes: k141_84_15, k141_84_16, k141_84_8, k141_84_11, k141_115_235, k141_84_102, k141_136_94, k141_44_10, k141_131_53, k141_66_259, k141_138_77, k141_116_1, k141_138_140, k141_131_52, k141_131_54, k141_131_55, k141_131_60, k141_97_14, k141_131_58, k141_131_61, k141_97_16, k141_131_62, k141_131_59, k141_97_15, k141_100_60, k141_100_69, k141_66_62, k141_20_53, k141_46_70, k141_140_148, k141_111_92, k141_115_26, k141_115_205, k141_131_148, k141_152_61, k141_1_131, k141_47_71, k141_115_202